Alanine and Aspartate Metabolism in an organism or community that the file does not name
Subsystem of P3_C1 (Mvgnu/glyclact), a genome-scale metabolic model of an organism or community that the file does not name. It holds 6 reactions and 9 genes.
The model file names no subsystems; reactions are grouped by the subsystem or pathway that their identifiers have in BiGG, VMH, KEGG or MetaCyc, so a group may be only a fragment of its pathway.

reaction | equation | compartment | EC | gene rule | PMID
Alanine racemase | L-Alanine <-> D-Alanine | cytosol | 5.1.1.1 | JPAIHIEJ_01917 or JPAIHIEJ_02268 | -
L-alanine transaminase | 2-Oxoglutarate + L-Alanine <-> L-Glutamate + Pyruvate | cytosol | 2.6.1.2 | JPAIHIEJ_00329 | -
Aspartate transaminase | 2-Oxoglutarate + L-Aspartate <-> L-Glutamate + Oxaloacetate | cytosol | 2.6.1.1 | JPAIHIEJ_01128 or JPAIHIEJ_02386 | -
Aspartate racemase | D-Aspartate <-> L-Aspartate | cytosol | 5.1.1.13 | JPAIHIEJ_02003 | -
Asparagine synthase (glutamine-hydrolysing) | L-Aspartate + ATP + L-Glutamine + H2O -> AMP + L-Asparagine + L-Glutamate + H+ + Diphosphate | cytosol | 6.3.5.4 | JPAIHIEJ_00125 or JPAIHIEJ_02005 | -
L-asparaginase | L-Asparagine + H2O -> L-Aspartate + Ammonium | cytosol | 3.5.1.1, 3.5.1.38, 3.5.5.4 | JPAIHIEJ_02232 | -